Lipoic acid metabolism in Homo sapiens
Subsystem of MALME_3M (SysBioChalmers/EnzymeConstrained_humanModels), a genome-scale metabolic model of Homo sapiens. It holds 6 reactions and 3 genes.

1. HMR_6398, EC 2.7.7.63
   ATP + lipoic acid => lipoyl-AMP + PPi  (cytosol)
   Genes: LIPT1
   Evidence: PMID 10103005

2. HMR_6399, EC 2.7.7.63
   apoA1 + lipoyl-AMP => [protein]-N6-(lipoyl)lysine + AMP  (cytosol)
   Genes: LIPT1

3. HMR_6400, EC 2.8.1.8, 2.3.1.181
   2 H+ + octanoyl-[ACP] + 2 PAPS + 2 SAM => 2 5-deoxyadenosine + lipoyl-[ACP] + 2 methionine + 2 PAP  (cytosol)
   Genes: LIAS or LIPT2

4. HMR_6401, EC 2.3.1.181
   apoA1 + lipoyl-[ACP] => [ACP] + [protein]-N6-(lipoyl)lysine  (cytosol)
   Genes: LIPT2

5. HMR_6402, EC 2.3.1.181
   apoA1 + octanoyl-[ACP] => [ACP] + [protein]-N6-(octanoyl)lysine  (cytosol)
   Genes: LIPT2

6. HMR_6403, EC 2.8.1.8
   [protein]-N6-(octanoyl)lysine + 2 H+ + 2 PAPS + 2 SAM => [protein]-N6-(lipoyl)lysine + 2 5-deoxyadenosine + 2 methionine + 2 PAP  (cytosol)
   Genes: LIAS

Genes: LIPT1, LIAS, LIPT2